Pathway: Biosynthesis of secondary metabolites - Burkholderia humptydooensis 2002721687 (part 3 of 3)
KEGG pathway bul01110
Organism: Burkholderia humptydooensis 2002721687 (Prokaryotes > Bacteria > Betaproteobacteria > Burkholderia)
Projected from a reference pathway through KEGG orthologs, so not all of it need apply to this organism.

## Further reactions
- Phosphatidyl-N-methylethanolamine <=> Phosphatidyl-N-dimethylethanolamine. S-Adenosyl-L-methionine + Phosphatidyl-N-methylethanolamine <=> S-Adenosyl-L-homocysteine + Phosphatidyl-N-dimethylethanolamine (R03424, EC 2.1.1.71). Catalysed by phosphatidylethanolamine/phosphatidyl-N-methylethanolamine N-methyltransferase: BW21_1179.
- Phosphatidyl-N-dimethylethanolamine <=> Phosphatidylcholine. S-Adenosyl-L-methionine + Phosphatidyl-N-dimethylethanolamine <=> S-Adenosyl-L-homocysteine + Phosphatidylcholine (R01320, EC 2.1.1.71). Catalysed by phosphatidylethanolamine/phosphatidyl-N-methylethanolamine N-methyltransferase: BW21_1179.
- ADP <=> ATP. ATP + NDP <=> ADP + Nucleoside triphosphate (R00331, EC 2.7.4.6). Catalysed by nucleoside-diphosphate kinase: BW21_1816.
- L-Glutamate 5-semialdehyde <=> L-Glutamyl 5-phosphate. L-Glutamate 5-semialdehyde + Orthophosphate + NADP+ <=> L-Glutamyl 5-phosphate + NADPH + H+ (R03313, EC 1.2.1.41). Catalysed by glutamate-5-semialdehyde dehydrogenase: proA (BW21_769).
- N-Acetyl-L-glutamate 5-semialdehyde <=> N-Acetyl-L-glutamate 5-phosphate. N-Acetyl-L-glutamate 5-semialdehyde + Orthophosphate + NADP+ <=> N-Acetyl-L-glutamate 5-phosphate + NADPH + H+ (R03443, EC 1.2.1.38). Catalysed by N-acetyl-gamma-glutamyl-phosphate reductase: argC (BW21_386), argC (BW21_4383).
- S-Adenosylmethioninamine + Putrescine <=> Spermidine. S-Adenosylmethioninamine + Putrescine <=> 5'-Methylthioadenosine + Spermidine (R01920, EC 2.5.1.16). Catalysed by spermidine synthase: BW21_5662, BW21_750.
- sn-Glycerol 3-phosphate <=> Glycerone phosphate. sn-Glycerol 3-phosphate + NAD+ <=> Glycerone phosphate + NADH + H+ (R00842, EC 1.1.1.94). Catalysed by glycerol-3-phosphate dehydrogenase (NAD(P)+): BW21_3436.
- sn-Glycerol 3-phosphate <=> Glycerone phosphate. sn-Glycerol 3-phosphate + NADP+ <=> Glycerone phosphate + NADPH + H+ (R00844, EC 1.1.1.94). Catalysed by glycerol-3-phosphate dehydrogenase (NAD(P)+): BW21_3436.
- sn-Glycerol 3-phosphate <=> Glycerone phosphate. sn-Glycerol 3-phosphate + FAD <=> Glycerone phosphate + FADH2 (R00848, EC 1.1.5.3). Catalysed by glycerol-3-phosphate dehydrogenase: BW21_3247, BW21_6136, BW21_6386.
- sn-Glycerol 3-phosphate <=> 1-Acyl-sn-glycerol 3-phosphate. Acyl phosphate + sn-Glycerol 3-phosphate <=> 1-Acyl-sn-glycerol 3-phosphate + Orthophosphate (R12241, EC 2.3.1.275). Catalysed by acyl phosphate:glycerol-3-phosphate acyltransferase: plsY (BW21_3096).
- D-Ribulose 5-phosphate <=> D-Xylulose 5-phosphate (R01529, EC 5.1.3.1). Catalysed by ribulose-phosphate 3-epimerase: rpe (BW21_618).
- 2-Polyprenyl-6-methoxyphenol <=> 2-Polyprenyl-6-methoxy-1,4-benzoquinone. 2-Polyprenyl-6-methoxyphenol + Oxygen <=> 2-Polyprenyl-6-methoxy-1,4-benzoquinone + H2O (R08773, EC 1.14.13.-). Catalysed by 2-octaprenyl-6-methoxyphenol hydroxylase: BW21_808.
- 2-Polyprenyl-6-methoxy-1,4-benzoquinone <=> 2-Polyprenyl-3-methyl-6-methoxy-1,4-benzoquinone. 2-Polyprenyl-6-methoxy-1,4-benzoquinone + S-Adenosyl-L-methionine <=> 2-Polyprenyl-3-methyl-6-methoxy-1,4-benzoquinone + S-Adenosyl-L-homocysteine (R08774). Catalysed by demethylmenaquinone methyltransferase / 2-methoxy-6-polyprenyl-1,4-benzoquinol methylase: BW21_3300.
- 2-Polyprenyl-3-methyl-6-methoxy-1,4-benzoquinone <=> 2-Polyprenyl-3-methyl-5-hydroxy-6-methoxy-1,4-benzoquinone. 2-Polyprenyl-3-methyl-6-methoxy-1,4-benzoquinone + Reduced acceptor + Oxygen <=> 2-Polyprenyl-3-methyl-5-hydroxy-6-methoxy-1,4-benzoquinone + Acceptor + H2O (R08775, EC 1.14.13.-). Catalysed by 3-demethoxyubiquinol 3-hydroxylase: BW21_639.
- D-Fructose 6-phosphate <=> D-Fructose 1,6-bisphosphate. ATP + D-Fructose 6-phosphate <=> ADP + D-Fructose 1,6-bisphosphate (R00756, EC 2.7.1.11). Catalysed by 6-phosphofructokinase 2: BW21_4573.
- D-Fructose 1,6-bisphosphate <=> Glycerone phosphate + D-Glyceraldehyde 3-phosphate (R01068, EC 4.1.2.13). Catalysed by fructose-bisphosphate aldolase, class II: fba (BW21_3164), fba (BW21_6399).
- D-Glyceraldehyde 3-phosphate <=> Glycerone phosphate (R01015, EC 5.3.1.1). Catalysed by triosephosphate isomerase (TIM): tpiA (BW21_2767).
- D-Glyceraldehyde 3-phosphate <=> 3-Phospho-D-glyceroyl phosphate. D-Glyceraldehyde 3-phosphate + Orthophosphate + NAD+ <=> 3-Phospho-D-glyceroyl phosphate + NADH + H+ (R01061, EC 1.2.1.12). Catalysed by glyceraldehyde 3-phosphate dehydrogenase (phosphorylating): gap (BW21_752).
- D-Glyceraldehyde 3-phosphate + D-Fructose 6-phosphate <=> D-Erythrose 4-phosphate + D-Xylulose 5-phosphate. D-Fructose 6-phosphate + D-Glyceraldehyde 3-phosphate <=> D-Erythrose 4-phosphate + D-Xylulose 5-phosphate (R01067, EC 2.2.1.1). Catalysed by transketolase: tkt (BW21_6400), tkt (BW21_751).
- D-Glyceraldehyde 3-phosphate + Sedoheptulose 7-phosphate <=> D-Xylulose 5-phosphate + D-Ribose 5-phosphate. Sedoheptulose 7-phosphate + D-Glyceraldehyde 3-phosphate <=> D-Ribose 5-phosphate + D-Xylulose 5-phosphate (R01641, EC 2.2.1.1). Catalysed by transketolase: tkt.
- D-Ribose 5-phosphate <=> 5-Phospho-alpha-D-ribose 1-diphosphate. ATP + D-Ribose 5-phosphate <=> AMP + 5-Phospho-alpha-D-ribose 1-diphosphate (R01049, EC 2.7.6.1). Catalysed by ribose-phosphate pyrophosphokinase: prs (BW21_3376), prs (BW21_4204).
- D-Ribose 5-phosphate <=> D-Ribulose 5-phosphate (R01056, EC 5.3.1.6). Catalysed by ribose 5-phosphate isomerase A: rpiA (BW21_2221); ribose 5-phosphate isomerase B: rpiB (BW21_3995), rpiB (BW21_6128).
- D-Glyceraldehyde 3-phosphate + Sedoheptulose 7-phosphate <=> D-Erythrose 4-phosphate + D-Fructose 6-phosphate. Sedoheptulose 7-phosphate + D-Glyceraldehyde 3-phosphate <=> D-Erythrose 4-phosphate + D-Fructose 6-phosphate (R08575, EC 2.2.1.2). Catalysed by transaldolase: tal (BW21_2867).
- D-Fructose 6-phosphate <=> D-Fructose 1,6-bisphosphate. D-Fructose 1,6-bisphosphate + H2O <=> D-Fructose 6-phosphate + Orthophosphate (R00762, EC 3.1.3.11). Catalysed by fructose-1,6-bisphosphatase I: BW21_1157.
- L-2-Aminoadipate <=> 2-Oxoadipate. L-2-Aminoadipate + 2-Oxoglutarate <=> 2-Oxoadipate + L-Glutamate (R01939, EC 2.6.1.39). Catalysed by 2-aminoadipate transaminase: BW21_2878, BW21_5951.
- 2-Oxoadipate <=> Glutaryl-CoA. 2-Oxoadipate + CoA + NAD+ <=> Glutaryl-CoA + CO2 + NADH + H+ (R01933, EC 1.2.1.-). Catalysed by dihydrolipoyl dehydrogenase: lpdA; 2-oxoglutarate dehydrogenase E2 component (dihydrolipoamide succinyltransferase): sucB.
- Glutaryl-CoA <=> Crotonoyl-CoA. Glutaryl-CoA + Electron-transferring flavoprotein <=> Crotonoyl-CoA + Reduced electron-transferring flavoprotein + CO2 (R02488, EC 1.3.8.6). Catalysed by glutaryl-CoA dehydrogenase: BW21_952.
- Indole <=> L-Tryptophan. L-Serine + Indole <=> L-Tryptophan + H2O (R00674, EC 4.2.1.20). Catalysed by tryptophan synthase alpha chain: trpA; tryptophan synthase beta chain: trpB.
- L-Arginine <=> L-Citrulline. L-Arginine + H2O <=> L-Citrulline + Ammonia (R00552, EC 3.5.3.6). Catalysed by arginine deiminase: arcA (BW21_2082).
- L-Arginine <=> Agmatine. L-Arginine <=> Agmatine + CO2 (R00566, EC 4.1.1.19). Catalysed by arginine decarboxylase: BW21_2962.
- Agmatine <=> Putrescine. Agmatine + H2O <=> Putrescine + Urea (R01157, EC 3.5.3.11). Catalysed by agmatinase: speB (BW21_3849).
- Isocitrate <=> Oxalosuccinate. Isocitrate + NADP+ <=> Oxalosuccinate + NADPH + H+ (R01899, EC 1.1.1.42). Catalysed by isocitrate dehydrogenase: icd (BW21_3063).
- Oxalosuccinate <=> 2-Oxoglutarate. Oxalosuccinate <=> 2-Oxoglutarate + CO2 (R00268, EC 1.1.1.42). Catalysed by isocitrate dehydrogenase: icd.
- (S)-Malate <=> Fumarate. (S)-Malate <=> Fumarate + H2O (R01082, EC 4.2.1.2). Catalysed by fumarate hydratase, class I: BW21_3883; fumarate hydratase, class II: fumC (BW21_1303).
- D-Glucose 1-phosphate <=> alpha-D-Glucose 6-phosphate (R00959, EC 5.4.2.2). Catalysed by phosphomannomutase / phosphoglucomutase: BW21_1033.
- alpha-D-Glucose 6-phosphate <=> beta-D-Glucose 6-phosphate (R02739, EC 5.3.1.9). Catalysed by glucose-6-phosphate isomerase: BW21_1712.
- beta-D-Glucose 6-phosphate <=> D-Glucono-1,5-lactone 6-phosphate. beta-D-Glucose 6-phosphate + NADP+ <=> D-Glucono-1,5-lactone 6-phosphate + NADPH + H+ (R02736, EC 1.1.1.363, 1.1.1.49). Catalysed by glucose-6-phosphate 1-dehydrogenase: zwf (BW21_1104), zwf (BW21_6397).
- D-Glucono-1,5-lactone 6-phosphate <=> 6-Phospho-D-gluconate. D-Glucono-1,5-lactone 6-phosphate + H2O <=> 6-Phospho-D-gluconate (R02035, EC 3.1.1.31). Catalysed by 6-phosphogluconolactonase: pgl (BW21_1103); 6-phosphogluconolactonase: BW21_2660, BW21_2855.
- 6-Phospho-D-gluconate <=> D-Ribulose 5-phosphate. 6-Phospho-D-gluconate + NADP+ <=> D-Ribulose 5-phosphate + CO2 + NADPH + H+ (R01528, EC 1.1.1.44). Catalysed by 6-phosphogluconate dehydrogenase: gnd (BW21_3799).
- 6-Phospho-D-gluconate <=> D-Ribulose 5-phosphate. 6-Phospho-D-gluconate + NAD+ <=> D-Ribulose 5-phosphate + CO2 + NADH + H+ (R10221, EC 1.1.1.343). Catalysed by 6-phosphogluconate dehydrogenase: gnd.
- beta-D-Glucose 6-phosphate <=> D-Glucono-1,5-lactone 6-phosphate. beta-D-Glucose 6-phosphate + NAD+ <=> D-Glucono-1,5-lactone 6-phosphate + NADH + H+ (R10907, EC 1.1.1.363). Catalysed by glucose-6-phosphate 1-dehydrogenase: zwf.
- alpha-D-Glucose 6-phosphate <=> beta-D-Fructose 6-phosphate (R02740, EC 5.3.1.9). Catalysed by glucose-6-phosphate isomerase: BW21_1712.
- alpha-D-Glucose 6-phosphate <=> D-Fructose 6-phosphate (R13199, EC 5.3.1.9). Catalysed by glucose-6-phosphate isomerase: BW21_1712.
- D-Glucose 1-phosphate <=> D-Glucose 6-phosphate (R08639, EC 5.4.2.2). Catalysed by phosphomannomutase / phosphoglucomutase: BW21_1033.
- D-Glucose 6-phosphate <=> D-Glucose. ATP + D-Glucose <=> ADP + D-Glucose 6-phosphate (R00299, EC 2.7.1.2). Catalysed by glucokinase: glk (BW21_1102).
- D-Glucose <=> D-Glucono-1,5-lactone. D-Glucose + Quinone <=> D-Glucono-1,5-lactone + Hydroquinone (R00305, EC 1.1.5.9). Catalysed by glucose dehydrogenase: BW21_5482.
- D-Glucono-1,5-lactone <=> D-Gluconic acid. D-Glucono-1,5-lactone + H2O <=> D-Gluconic acid (R01519, EC 3.1.1.17). Catalysed by gluconolactonase: BW21_4246.
- D-Gluconic acid <=> 6-Phospho-D-gluconate. ATP + D-Gluconic acid <=> ADP + 6-Phospho-D-gluconate (R01737, EC 2.7.1.12). Catalysed by gluconokinase: BW21_776.
- D-Glucose 6-phosphate <=> D-Fructose 6-phosphate (R00771, EC 5.3.1.9). Catalysed by glucose-6-phosphate isomerase: BW21_1712.
- D-Glucose 6-phosphate <=> 1D-myo-Inositol 3-phosphate (R07324, EC 5.5.1.4). Catalysed by myo-inositol-1-phosphate synthase: BW21_4465.
- 1D-myo-Inositol 3-phosphate <=> myo-Inositol. 1D-myo-Inositol 3-phosphate + H2O <=> myo-Inositol + Orthophosphate (R01187, EC 3.1.3.25). Catalysed by myo-inositol-1(or 4)-monophosphatase: BW21_1533.
- myo-Inositol <=> 2,4,6/3,5-Pentahydroxycyclohexanone. myo-Inositol + NAD+ <=> 2,4,6/3,5-Pentahydroxycyclohexanone + NADH + H+ (R01183, EC 1.1.1.18). Catalysed by myo-inositol 2-dehydrogenase / D-chiro-inositol 1-dehydrogenase: BW21_2351, iolG (BW21_2352).
- alpha,alpha-Trehalose <=> D-Glucose. alpha,alpha-Trehalose + H2O <=> 2 D-Glucose (R00010, EC 3.2.1.28). Catalysed by alpha,alpha-trehalase: BW21_5165.
- L-Homoserine <=> O-Succinyl-L-homoserine. Succinyl-CoA + L-Homoserine <=> CoA + O-Succinyl-L-homoserine (R01777, EC 2.3.1.46). Catalysed by homoserine O-acetyltransferase/O-succinyltransferase: metX (BW21_49).
- Succinate <=> Succinyl-CoA. ATP + Succinate + CoA <=> ADP + Orthophosphate + Succinyl-CoA (R00405, EC 6.2.1.5). Catalysed by succinyl-CoA synthetase alpha subunit: sucD (BW21_3182); succinyl-CoA synthetase beta subunit: sucC (BW21_3183).
- Succinate <=> Fumarate. Quinone + Succinate <=> Hydroquinone + Fumarate (R02164, EC 1.3.5.1). Catalysed by succinate dehydrogenase flavoprotein subunit: sdhA (BW21_3769); succinate dehydrogenase iron-sulfur subunit: BW21_3768; succinate dehydrogenase cytochrome b subunit: sdhC (BW21_3771); succinate dehydrogenase membrane anchor subunit: sdhD (BW21_3770).
- Succinate <=> Succinyl-CoA. Succinyl-CoA + Acetate <=> Acetyl-CoA + Succinate (R10343, EC 2.8.3.18). Catalysed by succinyl-CoA:acetate CoA-transferase: BW21_5023.
- L-Threonine <=> Glycine. L-Threonine <=> Glycine + Acetaldehyde (R00751, EC 4.1.2.48). Catalysed by threonine aldolase: BW21_4012.
- L-Threonine <=> 2-Oxobutanoate. L-Threonine <=> 2-Oxobutanoate + Ammonia (R00996, EC 4.3.1.19). Catalysed by threonine dehydratase: psdht, ilvA.
- beta-Citronellol <=> (R)-(+)-Citronellal. beta-Citronellol + NAD+ <=> (R)-(+)-Citronellal + NADH + H+ (R10125, EC 1.1.1.-). Catalysed by citronellol/citronellal dehydrogenase: BW21_4484.
- Penicillin <=> 6-Aminopenicillanate. Penicillin + H2O <=> Carboxylate + 6-Aminopenicillanate (R02170, EC 3.5.1.11). Catalysed by penicillin G amidase: BW21_3217.
- Penicillin <=> Penicilloic acid. Penicillin + H2O <=> Penicilloic acid (R06363, EC 3.5.2.6). Catalysed by beta-lactamase class A: bla (BW21_5448).
- Fe-coproporphyrin III <=> Coproporphyrin III. Fe-coproporphyrin III + 2 H+ <=> Coproporphyrin III + Fe2+ (R11329, EC 4.99.1.9). Catalysed by protoporphyrin/coproporphyrin ferrochelatase: hemH.
- Aminofructose 6-phosphate <=> Iminoerythrose 4-phosphate. Aminofructose 6-phosphate + D-Ribose 5-phosphate <=> Iminoerythrose 4-phosphate + Sedoheptulose 7-phosphate (R06590, EC 2.2.1.1). Catalysed by transketolase: tkt.
- AMP <=> ADP. ATP + AMP <=> 2 ADP (R00127, EC 2.7.4.3). Catalysed by adenylate kinase: adk (BW21_3087).
- IMP <=> 1-(5'-Phosphoribosyl)-5-formamido-4-imidazolecarboxamide. IMP + H2O <=> 1-(5'-Phosphoribosyl)-5-formamido-4-imidazolecarboxamide (R01127, EC 3.5.4.10). Catalysed by phosphoribosylaminoimidazolecarboxamide formyltransferase / IMP cyclohydrolase: purH (BW21_805).
- IMP <=> Xanthosine 5'-phosphate. IMP + NAD+ + H2O <=> Xanthosine 5'-phosphate + NADH + H+ (R01130, EC 1.1.1.205). Catalysed by IMP dehydrogenase: guaB (BW21_1637).
- Xanthosine 5'-phosphate <=> Xanthine. Xanthosine 5'-phosphate + Diphosphate <=> Xanthine + 5-Phospho-alpha-D-ribose 1-diphosphate (R02142, EC 2.4.2.8). Catalysed by hypoxanthine phosphoribosyltransferase: BW21_707.
- Xanthosine 5'-phosphate <=> Xanthosine. Xanthosine 5'-phosphate + H2O <=> Xanthosine + Orthophosphate (R02719, EC 3.1.3.5). Catalysed by 5'/3'-nucleotidase: surE (BW21_1808).
- L-Asparagine <=> L-Aspartate. L-Asparagine + H2O <=> L-Aspartate + Ammonia (R00485, EC 3.5.1.1). Catalysed by L-asparaginase: BW21_1746; L-asparaginase / beta-aspartyl-peptidase: BW21_5796.
- Sulfate <=> Adenylyl sulfate. ATP + Sulfate <=> Diphosphate + Adenylyl sulfate (R00529, EC 2.7.7.4). Catalysed by sulfate adenylyltransferase subunit 1: cysN (BW21_3004); sulfate adenylyltransferase subunit 2: cysD (BW21_3005).
- L-Asparagine <=> L-Aspartate. ATP + L-Aspartate + L-Glutamine + H2O <=> AMP + Diphosphate + L-Asparagine + L-Glutamate (R00578, EC 6.3.5.4). Catalysed by asparagine synthase (glutamine-hydrolysing): asnB (BW21_1991), asnB (BW21_3254), asnB (BW21_4959), asnB (BW21_5168).
- N-Acetylornithine <=> L-Ornithine. N-Acetylornithine + H2O <=> Acetate + L-Ornithine (R00669, EC 3.5.1.16). Catalysed by acetylornithine deacetylase: argE (BW21_1676), BW21_2642.
- Ethanol <=> Acetaldehyde. Ethanol + NADP+ <=> Acetaldehyde + NADPH + H+ (R00746, EC 1.1.1.2). Catalysed by alcohol dehydrogenase (NADP+): BW21_54.
- Ethanol <=> Acetaldehyde. Ethanol + NAD+ <=> Acetaldehyde + NADH + H+ (R00754, EC 1.1.1.1). Catalysed by S-(hydroxymethyl)glutathione dehydrogenase / alcohol dehydrogenase: BW21_3143; alcohol dehydrogenase, propanol-preferring: adhA (BW21_4586), BW21_4608.
- 5-Phosphoribosylamine <=> 5-Phospho-alpha-D-ribose 1-diphosphate. 5-Phosphoribosylamine + Diphosphate + L-Glutamate <=> L-Glutamine + 5-Phospho-alpha-D-ribose 1-diphosphate + H2O (R01072, EC 2.4.2.14). Catalysed by amidophosphoribosyltransferase: purF (BW21_3744).
- L-Leucine <=> 4-Methyl-2-oxopentanoate. L-Leucine + 2-Oxoglutarate <=> 4-Methyl-2-oxopentanoate + L-Glutamate (R01090, EC 2.6.1.42). Catalysed by branched-chain amino acid aminotransferase: ilvE.
- Butanoyl-CoA <=> Crotonoyl-CoA. Butanoyl-CoA + NAD+ <=> Crotonoyl-CoA + NADH + H+ (R01171, EC 1.3.1.44). Catalysed by enoyl-[acyl-carrier protein] reductase / trans-2-enoyl-CoA reductase (NAD+): BW21_2383.
- Butanoyl-CoA <=> Crotonoyl-CoA. Butanoyl-CoA + FAD <=> FADH2 + Crotonoyl-CoA (R01175, EC 1.3.8.7). Catalysed by acyl-CoA dehydrogenase: BW21_2400, BW21_2742, BW21_3323, BW21_4485, BW21_4500, BW21_4672, BW21_6304.
- alpha-D-Glucose <=> beta-D-Glucose (R01602, EC 5.1.3.3). Catalysed by aldose 1-epimerase: BW21_1974, BW21_740.
- beta-D-Glucose <=> beta-D-Glucose 6-phosphate. ATP + beta-D-Glucose <=> ADP + beta-D-Glucose 6-phosphate (R01600, EC 2.7.1.2). Catalysed by glucokinase: glk.
- Apo-[acyl-carrier protein] <=> Acyl-carrier protein. CoA + Apo-[acyl-carrier protein] <=> Adenosine 3',5'-bisphosphate + Acyl-carrier protein (R01625, EC 2.7.8.7). Catalysed by holo-[acyl-carrier protein] synthase: acpS (BW21_1352).
- alpha-D-Glucose <=> alpha-D-Glucose 6-phosphate. ATP + alpha-D-Glucose <=> ADP + alpha-D-Glucose 6-phosphate (R01786, EC 2.7.1.2). Catalysed by glucokinase: glk.
- (S)-3-Hydroxybutanoyl-CoA <=> Acetoacetyl-CoA. (S)-3-Hydroxybutanoyl-CoA + NAD+ <=> Acetoacetyl-CoA + NADH + H+ (R01975, EC 1.1.1.35). Catalysed by 3-hydroxyacyl-CoA dehydrogenase / enoyl-CoA hydratase / 3-hydroxybutyryl-CoA epimerase: BW21_136.
- N-Acetylornithine <=> N-Acetyl-L-glutamate 5-semialdehyde. N-Acetylornithine + 2-Oxoglutarate <=> N-Acetyl-L-glutamate 5-semialdehyde + L-Glutamate (R02283, EC 2.6.1.11). Catalysed by acetylornithine/N-succinyldiaminopimelate aminotransferase: BW21_3031.
- Prunasin <=> Mandelonitrile. Prunasin + H2O <=> Mandelonitrile + D-Glucose (R02558, EC 3.2.1.21). Catalysed by beta-glucosidase: BW21_2946, BW21_3675.
- (R,R)-Butane-2,3-diol <=> (R)-Acetoin. (R,R)-Butane-2,3-diol + NAD+ <=> (R)-Acetoin + NADH + H+ (R02946, EC 1.1.1.4). Catalysed by meso-butanediol dehydrogenase / (S,S)-butanediol dehydrogenase / diacetyl reductase: BW21_1792.
- Prunasin <=> Amygdalin. Prunasin + D-Glucose <=> Amygdalin + H2O (R02985, EC 3.2.1.21). Catalysed by beta-glucosidase: BW21_2946, BW21_3675.
- (S)-3-Hydroxybutanoyl-CoA <=> Crotonoyl-CoA. (S)-3-Hydroxybutanoyl-CoA <=> Crotonoyl-CoA + H2O (R03026, EC 4.2.1.17). Catalysed by enoyl-CoA hydratase: BW21_627; 3-hydroxyacyl-CoA dehydrogenase / enoyl-CoA hydratase / 3-hydroxybutyryl-CoA epimerase: BW21_136.
- (S)-2-Methylbutanoyl-CoA <=> 2-Methylbut-2-enoyl-CoA. (S)-2-Methylbutanoyl-CoA + Acceptor <=> 2-Methylbut-2-enoyl-CoA + Reduced acceptor (R03172, EC 1.3.8.7). Catalysed by acyl-CoA dehydrogenase: BW21_2400, BW21_2742, BW21_3323, BW21_4485, BW21_4500, BW21_4672, BW21_6304.
- Links (S)-2-Methylbutanoyl-CoA and CoA. (S)-2-Methylbutanoyl-CoA + Enzyme N6-(dihydrolipoyl)lysine <=> CoA + [Dihydrolipoyllysine-residue (2-methylpropanoyl)transferase] S-(2-methylbutanoyl)dihydrolipoyllysine (R03174, EC 2.3.1.168). Catalysed by 2-oxoisovalerate dehydrogenase E2 component (dihydrolipoyl transacylase): BW21_4134, bkdB (BW21_4370).
- (S,S)-Butane-2,3-diol <=> (S)-Acetoin. (S,S)-Butane-2,3-diol + NAD+ <=> (S)-Acetoin + NADH + H+ (R03707, EC 1.1.1.76). Catalysed by meso-butanediol dehydrogenase / (S,S)-butanediol dehydrogenase / diacetyl reductase: BW21_1792.
- 5-Phosphoribosylamine <=> 5'-Phosphoribosylglycinamide. ATP + 5-Phosphoribosylamine + Glycine <=> ADP + Orthophosphate + 5'-Phosphoribosylglycinamide (R04144, EC 6.3.4.13). Catalysed by phosphoribosylamine---glycine ligase: purD (BW21_2813).
- 5'-Phosphoribosylglycinamide <=> 5'-Phosphoribosyl-N-formylglycinamide. 10-Formyltetrahydrofolate + 5'-Phosphoribosylglycinamide <=> Tetrahydrofolate + 5'-Phosphoribosyl-N-formylglycinamide (R04325, EC 2.1.2.2). Catalysed by phosphoribosylglycinamide formyltransferase 1: purN (BW21_1919), purN (BW21_3050).
- 5'-Phosphoribosyl-N-formylglycinamide <=> 2-(Formamido)-N1-(5'-phosphoribosyl)acetamidine. ATP + 5'-Phosphoribosyl-N-formylglycinamide + L-Glutamine + H2O <=> ADP + Orthophosphate + 2-(Formamido)-N1-(5'-phosphoribosyl)acetamidine + L-Glutamate (R04463, EC 6.3.5.3). Catalysed by phosphoribosylformylglycinamidine synthase: purL (BW21_1715).
- 2-(Formamido)-N1-(5'-phosphoribosyl)acetamidine <=> Aminoimidazole ribotide. ATP + 2-(Formamido)-N1-(5'-phosphoribosyl)acetamidine <=> ADP + Orthophosphate + Aminoimidazole ribotide (R04208, EC 6.3.3.1). Catalysed by phosphoribosylformylglycinamidine cyclo-ligase: purM (BW21_884).
- Aminoimidazole ribotide <=> 5-Carboxyamino-1-(5-phospho-D-ribosyl)imidazole. ATP + Aminoimidazole ribotide + HCO3- <=> ADP + Orthophosphate + 5-Carboxyamino-1-(5-phospho-D-ribosyl)imidazole (R07404, EC 6.3.4.18). Catalysed by 5-(carboxyamino)imidazole ribonucleotide synthase: purK (BW21_3161).
- 5-Carboxyamino-1-(5-phospho-D-ribosyl)imidazole <=> 1-(5-Phospho-D-ribosyl)-5-amino-4-imidazolecarboxylate (R07405, EC 5.4.99.18). Catalysed by 5-(carboxyamino)imidazole ribonucleotide mutase: purE (BW21_3162).
- 1-(5-Phospho-D-ribosyl)-5-amino-4-imidazolecarboxylate <=> 1-(5'-Phosphoribosyl)-5-amino-4-(N-succinocarboxamide)-imidazole. ATP + 1-(5-Phospho-D-ribosyl)-5-amino-4-imidazolecarboxylate + L-Aspartate <=> ADP + Orthophosphate + 1-(5'-Phosphoribosyl)-5-amino-4-(N-succinocarboxamide)-imidazole (R04591, EC 6.3.2.6). Catalysed by phosphoribosylaminoimidazole-succinocarboxamide synthase: purC (BW21_3163).
- 1-(5'-Phosphoribosyl)-5-amino-4-(N-succinocarboxamide)-imidazole <=> 1-(5'-Phosphoribosyl)-5-amino-4-imidazolecarboxamide. 1-(5'-Phosphoribosyl)-5-amino-4-(N-succinocarboxamide)-imidazole <=> Fumarate + 1-(5'-Phosphoribosyl)-5-amino-4-imidazolecarboxamide (R04559, EC 4.3.2.2). Catalysed by adenylosuccinate lyase: purB (BW21_778).
- 1-(5'-Phosphoribosyl)-5-amino-4-imidazolecarboxamide <=> 1-(5'-Phosphoribosyl)-5-formamido-4-imidazolecarboxamide. 10-Formyltetrahydrofolate + 1-(5'-Phosphoribosyl)-5-amino-4-imidazolecarboxamide <=> Tetrahydrofolate + 1-(5'-Phosphoribosyl)-5-formamido-4-imidazolecarboxamide (R04560, EC 2.1.2.3). Catalysed by phosphoribosylaminoimidazolecarboxamide formyltransferase / IMP cyclohydrolase: purH.
- 5'-Phosphoribosylglycinamide <=> 5'-Phosphoribosyl-N-formylglycinamide. Formate + ATP + 5'-Phosphoribosylglycinamide <=> ADP + Orthophosphate + 5'-Phosphoribosyl-N-formylglycinamide (R06974, EC 6.3.1.21). Catalysed by phosphoribosylglycinamide formyltransferase 2: purT (BW21_2852).
- (2S,3S)-3-Hydroxy-2-methylbutanoyl-CoA <=> 2-Methylacetoacetyl-CoA. (2S,3S)-3-Hydroxy-2-methylbutanoyl-CoA + NAD+ <=> 2-Methylacetoacetyl-CoA + NADH + H+ (R04203, EC 1.1.1.35). Catalysed by 3-hydroxyacyl-CoA dehydrogenase / enoyl-CoA hydratase / 3-hydroxybutyryl-CoA epimerase: BW21_136.
- (2S,3S)-3-Hydroxy-2-methylbutanoyl-CoA <=> 2-Methylbut-2-enoyl-CoA. (2S,3S)-3-Hydroxy-2-methylbutanoyl-CoA <=> 2-Methylbut-2-enoyl-CoA + H2O (R04204, EC 4.2.1.17). Catalysed by enoyl-CoA hydratase: BW21_627; 3-hydroxyacyl-CoA dehydrogenase / enoyl-CoA hydratase / 3-hydroxybutyryl-CoA epimerase: BW21_136.
- 2-Octaprenyl-6-methoxy-1,4-benzoquinone <=> 2-Octaprenyl-3-methyl-6-methoxy-1,4-benzoquinone. 2-Octaprenyl-6-methoxy-1,4-benzoquinone + S-Adenosyl-L-methionine <=> 2-Octaprenyl-3-methyl-6-methoxy-1,4-benzoquinone + S-Adenosyl-L-homocysteine (R04990). Catalysed by demethylmenaquinone methyltransferase / 2-methoxy-6-polyprenyl-1,4-benzoquinol methylase: BW21_3300.
- 2-Octaprenyl-3-methyl-5-hydroxy-6-methoxy-1,4-benzoquinone <=> Ubiquinone-8. 2-Octaprenyl-3-methyl-5-hydroxy-6-methoxy-1,4-benzoquinone + S-Adenosyl-L-methionine <=> Ubiquinone-8 + S-Adenosyl-L-homocysteine (R05614, EC 2.1.1.64). Catalysed by 2-polyprenyl-6-hydroxyphenyl methylase / 3-demethylubiquinone-9 3-methyltransferase: ubiG.
- Diplopterol <=> Squalene. Squalene + H2O <=> Diplopterol (R07323, EC 4.2.1.129). Catalysed by squalene-hopene/tetraprenyl-beta-curcumene cyclase: shc (BW21_4301).
- meso-2,3-Butanediol <=> (R)-Acetoin. meso-2,3-Butanediol + NAD+ <=> (R)-Acetoin + NADH + H+ (R10505, EC 1.1.1.-). Catalysed by meso-butanediol dehydrogenase / (S,S)-butanediol dehydrogenase / diacetyl reductase: BW21_1792.
- UDP-glucose <=> D-Glucose 1-phosphate. UTP + D-Glucose 1-phosphate <=> Diphosphate + UDP-glucose (R00289, EC 2.7.7.9). Catalysed by UTP--glucose-1-phosphate uridylyltransferase: galU (BW21_2342), galU (BW21_3733), galU (BW21_5720), galU (BW21_930).
- D-Fructose <=> D-Fructose 6-phosphate. ATP + D-Fructose <=> ADP + D-Fructose 6-phosphate (R00760, EC 2.7.1.4). Catalysed by fructokinase: BW21_3136, BW21_3560.
- UDP-glucose <=> alpha,alpha'-Trehalose 6-phosphate. UDP-glucose + alpha-D-Glucose 6-phosphate <=> UDP + alpha,alpha'-Trehalose 6-phosphate (R02737, EC 2.4.1.15). Catalysed by trehalose 6-phosphate synthase: otsA (BW21_1371), otsA (BW21_2927).
- alpha,alpha'-Trehalose 6-phosphate <=> alpha,alpha-Trehalose. alpha,alpha'-Trehalose 6-phosphate + H2O <=> alpha,alpha-Trehalose + Orthophosphate (R02778, EC 3.1.3.12). Catalysed by trehalose 6-phosphate phosphatase: otsB (BW21_1370).
- (S)-3-Methyl-2-oxopentanoic acid + Enzyme N6-(lipoyl)lysine <=> [Dihydrolipoyllysine-residue (2-methylpropanoyl)transferase] S-(2-methylbutanoyl)dihydrolipoyllysine + CO2 (R04225, EC 1.2.4.4). Catalysed by 2-oxoisovalerate dehydrogenase E1 component subunit alpha: pdhA (BW21_4136), bkdA1 (BW21_4368); 2-oxoisovalerate dehydrogenase E1 component subunit beta: BW21_4135, bkdA2 (BW21_4369).
- Prephytoene diphosphate <=> all-trans-Phytoene + Diphosphate (R07270, EC 2.5.1.32). Catalysed by 15-cis-phytoene synthase: hpnD.
- Enzyme N6-(dihydrolipoyl)lysine + NAD+ <=> Enzyme N6-(lipoyl)lysine + NADH + H+ (R07618, EC 1.8.1.4). Catalysed by dihydrolipoyl dehydrogenase: lpdA.

## Other genes on the map
- plsX (BW21_1334): fatty acid/phospholipid synthesis protein PlsX [K03621; EC 2.3.1.274]
- BW21_3137: short chain dehydrogenase family protein [K08261; EC 1.1.99.21, 1.1.99.22]
- BW21_2125: FAD-NAD(P)-binding family protein [K10531; EC 1.14.13.195, 1.14.13.196]
- aguB (BW21_98): N-carbamoylputrescine amidase [K12251; EC 3.5.1.53]
- BW21_1423: SCP-2 sterol transfer family protein [K24843]

## Modules complete in this genome
- Valine/isoleucine biosynthesis, pyruvate => valine / 2-oxobutanoate => isoleucine (M00019)
- Cysteine biosynthesis, serine => cysteine (M00021)
- Shikimate pathway, phosphoenolpyruvate + erythrose-4P => chorismate (M00022)
- Tryptophan biosynthesis, chorismate => tryptophan (M00023)
- Phenylalanine biosynthesis, chorismate => phenylpyruvate => phenylalanine (M00024)
- Histidine biosynthesis, PRPP => histidine (M00026)
- Glyoxylate cycle (M00012)
- Ubiquinone biosynthesis, prokaryotes, chorismate (+ polyprenyl-PP) => ubiquinol (M00117)
- Pantothenate biosynthesis, valine/L-aspartate => pantothenate (M00119)
- Threonine biosynthesis, aspartate => homoserine => threonine (M00018)
- Heme biosynthesis, plants and bacteria, glutamate => heme (M00121)
- Leucine biosynthesis, 2-oxoisovalerate => 2-oxoisocaproate (M00432)
- dTDP-L-Rha biosynthesis, Glc-1P => dTDP-L-Rha (M00793)
- Ubiquinone biosynthesis, O2-independent, prokaryotes, chorismate (+ polyprenyl-PP) => ubiquinol (M00989)

## Related pathways
- Glycolysis / Gluconeogenesis; Citrate cycle (TCA cycle); Pentose phosphate pathway; Ascorbate and aldarate metabolism; Steroid biosynthesis; Ubiquinone and other terpenoid-quinone biosynthesis; Arginine biosynthesis; Purine metabolism; Alanine, aspartate and glutamate metabolism; Glycine, serine and threonine metabolism; Monobactam biosynthesis; Cysteine and methionine metabolism; Valine, leucine and isoleucine degradation; Valine, leucine and isoleucine biosynthesis; Lysine biosynthesis; Penicillin and cephalosporin biosynthesis; Carbapenem biosynthesis; Histidine metabolism; Tryptophan metabolism; Phenylalanine, tyrosine and tryptophan biosynthesis; Novobiocin biosynthesis; Phenazine biosynthesis; Phosphonate and phosphinate metabolism; Cyanoamino acid metabolism; Starch and sucrose metabolism; Streptomycin biosynthesis; Polyketide sugar unit biosynthesis; Acarbose and validamycin biosynthesis; Glycerophospholipid metabolism; alpha-Linolenic acid metabolism; Glyoxylate and dicarboxylate metabolism; Butanoate metabolism; Riboflavin metabolism; Pantothenate and CoA biosynthesis; Porphyrin metabolism; Terpenoid backbone biosynthesis; Carotenoid biosynthesis; Sesquiterpenoid and triterpenoid biosynthesis; Biosynthesis of various alkaloids; Biosynthesis of various antibiotics; Biosynthesis of various plant secondary metabolites; Biosynthesis of siderophore group nonribosomal peptides
